KBase model GCF_000183725.1: Transport
Organism: Sulfuricurvum kujiense DSM 16994
47 reactions and 24 genes.
The model file names no subsystems; reactions are grouped by the subsystem or pathway that their identifiers have in BiGG, VMH, KEGG or MetaCyc, so a group may be only a fragment of its pathway.

1. Lead (Pb+2) ABC transporter
   H2O [cytosol] + ATP [cytosol] + Pb [cytosol] -> ADP [cytosol] + Phosphate [cytosol] + H+ [cytosol] + Pb [extracellular space]
   Genes: SULKU_RS08730

2. oligopeptide-transporting ATPase, EC 3.6.3.23, 3.A.1.5.-
   H2O [cytosol] + ATP [cytosol] + L-alanylglycine [extracellular space] -> ADP [cytosol] + Phosphate [cytosol] + H+ [cytosol] + L-alanylglycine [cytosol]
   Genes: SULKU_RS11750

3. Dipeptide transport via ABC system (ala-thr), EC 3.A.1.5.-
   H2O [cytosol] + ATP [cytosol] + ala-L-Thr-L [extracellular space] -> ADP [cytosol] + Phosphate [cytosol] + H+ [cytosol] + ala-L-Thr-L [cytosol]
   Genes: SULKU_RS11750

4. phosphate ABC transporter permease protein
   PPi [cytosol] + H+ [cytosol] -> PPi [extracellular space] + H+ [extracellular space]
   Genes: SULKU_RS03080

5. Dipeptide transport via ABC system (ala-glu), EC 3.A.1.5.-
   H2O [cytosol] + ATP [cytosol] + ala-L-glu-L [extracellular space] -> ADP [cytosol] + Phosphate [cytosol] + H+ [cytosol] + ala-L-glu-L [cytosol]
   Genes: SULKU_RS11750

6. oligopeptide-transporting ATPase, EC 3.6.3.23, 3.A.1.5.-
   H2O [cytosol] + ATP [cytosol] + Cys-Gly [extracellular space] -> ADP [cytosol] + Phosphate [cytosol] + H+ [cytosol] + Cys-Gly [cytosol]
   Genes: SULKU_RS11750

7. Ammonia transport via diffusion
   NH3 [extracellular space] <-> NH3 [cytosol]
   Genes: SULKU_RS10455 and SULKU_RS10465

8. oligopeptide-transporting ATPase, EC 3.6.3.23, 3.A.1.5.-
   H2O [cytosol] + ATP [cytosol] + Gly-Met [extracellular space] -> ADP [cytosol] + Phosphate [cytosol] + H+ [cytosol] + Gly-Met [cytosol]
   Genes: SULKU_RS11750

9. cytochrome oxidase bo3 (ubiquinol-8: 2.5 protons)
   0.5 O2 [cytosol] + 2.5 H+ [cytosol] + Ubiquinol-8 [cytosol] -> H2O [cytosol] + 2.5 H+ [extracellular space] + Ubiquinone-8 [cytosol]
   Genes: (SULKU_RS10135 and SULKU_RS10140) or SULKU_RS07940 or (SULKU_RS05210 and SULKU_RS11645 and SULKU_RS11650)

10. oligopeptide-transporting ATPase, EC 3.6.3.23, 3.A.1.5.-
   H2O [cytosol] + ATP [cytosol] + ala-L-asp-L [extracellular space] -> ADP [cytosol] + Phosphate [cytosol] + H+ [cytosol] + ala-L-asp-L [cytosol]
   Genes: SULKU_RS11750

11. Gly-Phe ABC transporters, EC 3.A.1.5.-
   H2O [cytosol] + ATP [cytosol] + Gly-Phe [extracellular space] -> ADP [cytosol] + Phosphate [cytosol] + H+ [cytosol] + Gly-Phe [cytosol]
   Genes: SULKU_RS11750

12. Gly-Cys ABC transporters, EC 3.A.1.5.-
   H2O [cytosol] + ATP [cytosol] + Gly-Cys [extracellular space] -> ADP [cytosol] + Phosphate [cytosol] + H+ [cytosol] + Gly-Cys [cytosol]
   Genes: SULKU_RS11750

13. oligopeptide-transporting ATPase, EC 3.6.3.23, 3.A.1.5.-
   H2O [cytosol] + ATP [cytosol] + Gly-Gln [extracellular space] -> ADP [cytosol] + Phosphate [cytosol] + H+ [cytosol] + Gly-Gln [cytosol]
   Genes: SULKU_RS11750

14. ATP phosphohydrolase (vitamin B12-importing), EC 3.6.3.33
   H2O [cytosol] + ATP [cytosol] + Vitamin B12r [extracellular space] -> ADP [cytosol] + Phosphate [cytosol] + H+ [cytosol] + Vitamin B12r [cytosol]
   Genes: SULKU_RS05790

15. Na+/malate symporter
   L-Malate [extracellular space] + Na+ [extracellular space] <-> L-Malate [cytosol] + Na+ [cytosol]
   Genes: SULKU_RS01940

16. Maltose permease MAL31, EC 2.A.56.-.-
   H+ [extracellular space] + L-Malate [extracellular space] <-> H+ [cytosol] + L-Malate [cytosol]
   Genes: SULKU_RS01940

17. monosaccharide-transporting ATPase, EC 3.6.3.17
   H2O [cytosol] + ATP [cytosol] + Thyminose [extracellular space] -> ADP [cytosol] + Phosphate [cytosol] + H+ [cytosol] + Thyminose [cytosol]
   Genes: SULKU_RS06515

18. Arsenate transporter
   Arsenate [cytosol] -> Arsenate [extracellular space]
   Genes: SULKU_RS06340

19. Inorganic phosphate transporter, EC 2.A.20.-.-
   Phosphate [cytosol] + H+ [cytosol] -> Phosphate [extracellular space] + H+ [extracellular space]
   Genes: SULKU_RS03080

20. ZN2t4
   Zn2+ [cytosol] + H+ [extracellular space] + K+ [extracellular space] <-> Zn2+ [extracellular space] + H+ [cytosol] + K+ [cytosol]
   Genes: SULKU_RS02070

21. Gly-Try ABC transporters, EC 3.A.1.5.-
   H2O [cytosol] + ATP [cytosol] + Gly-Tyr [extracellular space] -> ADP [cytosol] + Phosphate [cytosol] + H+ [cytosol] + Gly-Tyr [cytosol]
   Genes: SULKU_RS11750

22. Proton sodium antiport
   H+ [cytosol] + Na+ [extracellular space] <-> H+ [extracellular space] + Na+ [cytosol]
   Genes: SULKU_RS11085 or SULKU_RS11085

23. cobalt transport in/out via permease (no H+)
   Co2+ [cytosol] <-> Co2+ [extracellular space]
   Genes: SULKU_RS06435 and SULKU_RS11490

24. Transport of a-ketoglutarate, extracellular, EC 2.A.1.6.-
   2-Oxoglutarate [extracellular space] + H+ [extracellular space] <-> 2-Oxoglutarate [cytosol] + H+ [cytosol]
   Genes: SULKU_RS01940

25. oligopeptide-transporting ATPase, EC 3.6.3.23, 3.A.1.5.-
   H2O [cytosol] + ATP [cytosol] + Ala-Leu [extracellular space] -> ADP [cytosol] + Phosphate [cytosol] + H+ [cytosol] + Ala-Leu [cytosol]
   Genes: SULKU_RS11750

26. cadminum transport out via antiport
   H+ [extracellular space] + K+ [extracellular space] + Cd2+ [cytosol] <-> H+ [cytosol] + K+ [cytosol] + Cd2+ [extracellular space]
   Genes: SULKU_RS02070

27. oligopeptide-transporting ATPase, EC 3.6.3.23
   H2O [cytosol] + ATP [cytosol] + gly-asp-L [extracellular space] -> ADP [cytosol] + Phosphate [cytosol] + H+ [cytosol] + gly-asp-L [cytosol]
   Genes: SULKU_RS11750

28. nitrate transport in via proton symport
   H+ [extracellular space] + Nitrate [extracellular space] <-> H+ [cytosol] + Nitrate [cytosol]
   Genes: SULKU_RS06930

29. Dipeptide transport via ABC system (gly-pro-L), EC 3.A.1.5.-
   H2O [cytosol] + ATP [cytosol] + gly-pro-L [extracellular space] -> ADP [cytosol] + Phosphate [cytosol] + H+ [cytosol] + gly-pro-L [cytosol]
   Genes: SULKU_RS11750

30. sulfate transport in via proton symport, EC 2.A.53.-.-
   Sulfate [extracellular space] + H+ [extracellular space] <-> Sulfate [cytosol] + H+ [cytosol]
   Genes: SULKU_RS04530 and SULKU_RS07675 and SULKU_RS06260

31. D-ribose transport out via ABC system, EC 3.A.1.2.-
   H2O [cytosol] + ATP [cytosol] + D-Ribose [cytosol] -> ADP [cytosol] + Phosphate [cytosol] + H+ [cytosol] + D-Ribose [extracellular space]
   Genes: SULKU_RS06515

32. Gly-Leu ABC transporters, EC 3.A.1.5.-
   H2O [cytosol] + ATP [cytosol] + Gly-Leu [extracellular space] -> ADP [cytosol] + Phosphate [cytosol] + H+ [cytosol] + Gly-Leu [cytosol]
   Genes: SULKU_RS11750

33. O2 transport via diffusion
   O2 [extracellular space] <-> O2 [cytosol]

34. Vitamin ABC transport
   H2O [cytosol] + ATP [cytosol] + Vitamin B12 [extracellular space] -> ADP [cytosol] + Phosphate [cytosol] + H+ [cytosol] + Vitamin B12 [cytosol]
   Genes: SULKU_RS05790

35. Dipeptide transport via ABC system (gly-glu)
   H2O [cytosol] + ATP [cytosol] + gly-glu-L [extracellular space] -> ADP [cytosol] + Phosphate [cytosol] + H+ [cytosol] + gly-glu-L [cytosol]
   Genes: SULKU_RS11750

36. oligopeptide-transporting ATPase, EC 3.6.3.23, 3.A.1.5.-
   H2O [cytosol] + ATP [cytosol] + Ala-Gln [extracellular space] -> ADP [cytosol] + Phosphate [cytosol] + H+ [cytosol] + Ala-Gln [cytosol]
   Genes: SULKU_RS11750

37. Dipeptide transport via ABC system (met-ala), EC 3.A.1.5.-
   H2O [cytosol] + ATP [cytosol] + met-L-ala-L [extracellular space] -> ADP [cytosol] + Phosphate [cytosol] + H+ [cytosol] + met-L-ala-L [cytosol]
   Genes: SULKU_RS11750

38. Dipeptide transport via ABC system (gly-asn), EC 3.A.1.5.-
   H2O [cytosol] + ATP [cytosol] + gly-asn-L [extracellular space] -> ADP [cytosol] + Phosphate [cytosol] + H+ [cytosol] + gly-asn-L [cytosol]
   Genes: SULKU_RS11750

39. oligopeptide-transporting ATPase, EC 3.6.3.23, 3.A.1.5.-
   H2O [cytosol] + ATP [cytosol] + Ala-His [extracellular space] -> ADP [cytosol] + Phosphate [cytosol] + H+ [cytosol] + Ala-His [cytosol]
   Genes: SULKU_RS11750

40. CO2 transporter via diffusion
   CO2 [extracellular space] <-> CO2 [cytosol]

41. chlorideion transport out via diffusion
   Cl- [extracellular space] -> Cl- [cytosol]

42. Copper transport via ABC system
   H2O [cytosol] + ATP [cytosol] + Cu2+ [extracellular space] -> ADP [cytosol] + Phosphate [cytosol] + Cu2+ [cytosol] + H+ [cytosol]
   Genes: SULKU_RS08730

43. Copper-transporting ATPase, EC 3.6.3.-, 3.6.3.4, 3.A.3.-.-
   H2O [cytosol] + ATP [cytosol] + Cu2+ [cytosol] -> ADP [cytosol] + Phosphate [cytosol] + Cu2+ [extracellular space] + H+ [cytosol]
   Genes: SULKU_RS08730

44. Mg2+-importing ATPase, EC 3.6.3.2, 7.2.2.m
   H2O [cytosol] + ATP [cytosol] + Mg [extracellular space] -> ADP [cytosol] + Phosphate [cytosol] + H+ [cytosol] + Mg [cytosol]

45. magnesium transport in/out via permease (no H+), EC 1.A.35.-.-
   Mg [cytosol] <-> Mg [extracellular space]
   Genes: SULKU_RS06435 and SULKU_RS11490

46. EX_pro_L_e
   L-Proline [cytosol] <-> L-Proline [extracellular space]
   Genes: SULKU_RS02455

47. L-proline transport in via proton symport
   H+ [extracellular space] + L-Proline [extracellular space] <-> H+ [cytosol] + L-Proline [cytosol]
   Genes: SULKU_RS02455